One subsystem of C_beijerinckii_13821 (DriesClose/Validation-PaRMMoSaHN), a genome-scale metabolic model of an organism or community that the file does not name: 3 reactions and 4 genes.

1. galactarate hydro-lyase (5-dehydro-4-deoxy-D-glucarate-forming), EC 4.2.1.42
   D-Mucic acid => H2O + 5-Dehydro-4-deoxy-D-glucarate  (cytosol)
   Genes: EGBHEG_00440

2. 5-Dehydro-4-deoxy-D-glucarate hydro-lyase (decarboxylating), EC 4.2.1.41
   H+ + 5-Dehydro-4-deoxy-D-glucarate => H2O + CO2 + 2,5-Dioxopentanoate  (cytosol)

3. 2,5-dioxopentanoate:NADP+ 5-oxidoreductase, EC 1.2.1.3, 1.1.1.70
   H2O + NADP + 2,5-Dioxopentanoate <=> 2 H+ + 2-Oxoglutarate + NADPH  (cytosol)
   Genes: EGBHEG_04120 or EGBHEG_26430 or EGBHEG_26450

Subsystem: D-galactarate degradation II